# Cardiolipin Biosynthesis CL(13:0/14:0/a-15:0/a-17:0) (SMP0303683)

Organism: Mus musculus
Category: Metabolite Pathway / Metabolic

## Description
Cardiolipin (CL) is an important component of the inner mitochondrial membrane where it constitutes about 20% of the total lipid composition. It is essential for the optimal function of numerous enzymes that are involved in mitochondrial energy metabolism (Wikipedia). Cardiolipin biosynthesis occurs mainly in the mitochondria, but there also exists an alternative synthesis route for CDP-diacylglycerol that takes place in the endoplasmic reticulum. This second route may supplement this pathway. All membrane-localized enzymes are coloured dark green in the image. First, dihydroxyacetone phosphate (or glycerone phosphate) from glycolysis is used by the cytosolic enzyme glycerol-3-phosphate dehydrogenase [NAD(+)] to synthesize sn-glycerol 3-phosphate. Second, the mitochondrial outer membrane enzyme glycerol-3-phosphate acyltransferase esterifies an acyl-group to the sn-1 position of sn-glycerol 3-phosphate to form 1-acyl-sn-glycerol 3-phosphate (lysophosphatidic acid or LPA). Third, the enzyme 1-acyl-sn-glycerol-3-phosphate acyltransferase converts LPA into phosphatidic acid (PA or 1,2-diacyl-sn-glycerol 3-phosphate) by esterifying an acyl-group to the sn-2 position of the glycerol backbone. PA is then transferred to the inner mitochondrial membrane to continue cardiolipin synthesis. Fourth, magnesium-dependent phosphatidate cytidylyltransferase catalyzes the conversion of PA into CDP-diacylglycerol. Fifth, CDP-diacylglycerol--glycerol-3-phosphate 3-phosphatidyltransferase synthesizes phosphatidylglycerophosphate (PGP). Sixth, phosphatidylglycerophosphatase and protein-tyrosine phosphatase dephosphorylates PGP to form phosphatidylglycerol (PG). Last, cardiolipin synthase catalyzes the synthesis of cardiolipin by transferring a phosphatidyl group from a second CDP-diacylglycerol to PG. It requires a divalent metal cation cofactor.

## References
PMID 3027100, PMID 3755721, PMID 3015943, PMID 1721057, PMID 16682971, PMID 16141072